Glycolysis / Gluconeogenesis in Yersinia pestis biovar Microtus str. 91001
Subsystem of Path2Models BMID000000140341, a genome-scale metabolic model of Yersinia pestis biovar Microtus str. 91001. It holds 42 reactions and 43 genes.
The model assigns no subsystems; reactions are grouped by the KEGG pathway of their KEGG reaction, so a group may be only a fragment of its pathway. Arrows are two-way because the pipeline did not curate directions.

1. D-fructose-1,6-bisphosphate D-glyceraldehyde-3-phosphate-lyase (glycerone-phosphate-forming), EC 4.1.2.13
   D-fructofuranose 1,6-bisphosphate(4-) ⇌ D-glyceraldehyde 3-phosphate + glycerone phosphate  (intracellular)
   Genes: YP_3323 or YP_3520

2. D-glyceraldehyde-3-phosphate:NAD+ oxidoreductase (phosphorylating), EC 1.2.1.12, 1.2.1.13, 1.2.1.59
   H(+) + NADH(2-) + 3-phosphonato-D-glyceroyl phosphate(4-) ⇌ D-glyceraldehyde 3-phosphate + NAD(+) + phosphate  (intracellular)
   Genes: YP_1957

3. D-glyceraldehyde-3-phosphate aldose-ketose-isomerase, EC 5.3.1.1
   glycerone phosphate ⇌ D-glyceraldehyde 3-phosphate  (intracellular)
   Genes: YP_0089

4. D-glyceraldehyde-3-phosphate:NADP+ oxidoreductase (phosphorylating), EC 1.2.1.13, 1.2.1.59
   H(+) + 3-phosphonato-D-glyceroyl phosphate(4-) + NADPH ⇌ NADP(+) + D-glyceraldehyde 3-phosphate + phosphate  (intracellular)
   Genes: YP_1957

5. Ethanol:NADP+ oxidoreductase, EC 1.1.1.1, 1.1.1.184, 1.1.1.191, 1.1.1.2, 1.1.1.21, 1.1.1.215, 1.1.1.263, 1.1.1.265, 1.1.1.283, 1.1.1.71, 1.1.1.72, 1.1.1.79, 1.1.1.91
   H(+) + NADPH + acetaldehyde ⇌ ethanol + NADP(+)  (intracellular)
   Genes: YP_1392 or YP_1976

6. ethanol:NAD+ oxidoreductase, EC 1.1.1.1, 1.1.1.6, 1.1.1.71, 1.1.1.78
   H(+) + NADH(2-) + acetaldehyde ⇌ ethanol + NAD(+)  (intracellular)
   Genes: YP_1392 or YP_1976

7. ethanol:cytochrome c oxidoreductase, EC 1.1.2.8
   2 H(+) + 2 ferrocytochrome c + acetaldehyde ⇌ 2 ferricytochrome c + ethanol  (intracellular)
   Genes: YP_1392 or YP_1976

8. ethanol:cytochrome c oxidoreductase, EC 1.1.2.7
   2 H(+) + 2 a reduced cytochrome cL + acetaldehyde ⇌ ethanol + 2 Cytochrome cL  (intracellular)
   Genes: YP_1392 or YP_1976

9. enzyme N6-(dihydrolipoyl)lysine:NAD+ oxidoreductase, EC 1.8.1.4
   H(+) + NADH(2-) + Enzyme N6-(lipoyl)lysine ⇌ dihydrolipoylprotein + NAD(+)  (intracellular)
   Genes: YP_0268 or YP_3131 or YP_1042 or YP_1043 or YP_0265 or YP_0266

10. acetyl-CoA:enzyme N6-(dihydrolipoyl)lysine S-acetyltransferase, EC 2.3.1.12
   dihydrolipoylprotein + acetyl-CoA(4-) ⇌ CoA + [Dihydrolipoyllysine-residue acetyltransferase] S-acetyldihydrolipoyllysine  (intracellular)
   Genes: YP_0266 or YP_0265 or YP_0268 or YP_3131

11. R03270, EC 1.2.4.1
   H(+) + [Dihydrolipoyllysine-residue acetyltransferase] S-acetyldihydrolipoyllysine + Thiamine diphosphate ⇌ 2-Hydroxyethyl-ThPP + Enzyme N6-(lipoyl)lysine  (intracellular)
   Genes: YP_0265 or YP_0266 or YP_0268 or YP_3131

12. pyruvate:thiamin diphosphate acetaldehydetransferase (decarboxylating), EC 1.2.4.1, 2.2.1.6, 4.1.1.1
   H(+) + H(+) + pyruvate + Thiamine diphosphate ⇌ CO(2) + 2-Hydroxyethyl-ThPP  (intracellular)
   Genes: YP_0265 or YP_2079 or YP_2080 or YP_3147 or YP_3148 or YP_3646 or YP_3647 or YP_0266 or YP_0268 or YP_3131

13. ATP:oxaloacetate carboxy-lyase (transphosphorylating;phosphoenolpyruvate-forming), EC 4.1.1.49
   CO(2) + ADP + phosphoenolpyruvate ⇌ ATP + oxaloacetate  (intracellular)
   Genes: YP_0139 or YP_3121

14. GTP:oxaloacetate carboxy-lyase (adding GTP;phosphoenolpyruvate-forming), EC 4.1.1.32
   H(+) + oxaloacetate + GTP ⇌ CO(2) + GDP(2-) + phosphoenolpyruvate  (intracellular)
   Genes: YP_0139 or YP_3121

15. pyruvate:ferredoxin 2-oxidoreductase (CoA-acetylating), EC 1.2.7.-, 1.2.7.1
   H(+) + CO(2) + reduced ferredoxin + acetyl-CoA(4-) ⇌ CoA + oxidized ferredoxin + pyruvate  (intracellular)
   Genes: YP_0265 or YP_0266 or YP_0268 or YP_1210 or YP_3131 or YP_2120

16. ATP:pyruvate 2-O-phosphotransferase, EC 2.7.1.40
   pyruvate + ATP ⇌ H(+) + ADP + phosphoenolpyruvate  (intracellular)
   Genes: YP_1907 or YP_2180 or YP_2749 or YP_2196

17. 2-phospho-D-glycerate hydro-lyase (phosphoenolpyruvate-forming), EC 4.2.1.11
   H2O + phosphoenolpyruvate ⇌ 2-phospho-D-glycerate  (intracellular)
   Genes: YP_0310

18. 2-Phospho-D-glycerate 2,3-phosphomutase, EC 5.4.2.1, 5.4.2.4
   3-phospho-D-glycerate ⇌ 2-phospho-D-glycerate  (intracellular)
   Genes: YP_0064 or YP_1025 or YP_3728

19. ITP:oxaloacetate carboxy-lyase (adding ITP; phosphoenolpyruvate-forming), EC 4.1.1.32, 4.1.1.49
   H(+) + CO(2) + phosphoenolpyruvate + IDP ⇌ ITP(3-) + oxaloacetate  (intracellular)
   Genes: YP_0139 or YP_3121

20. (S)-Lactate:NAD+ oxidoreductase, EC 1.1.1.27
   H(+) + NADH(2-) + pyruvate ⇌ (S)-lactate + NAD(+)  (intracellular)
   Genes: YP_1457

21. ATP:D-fructose-6-phosphate 1-phosphotransferase, EC 2.7.1.11
   H(+) + D-fructofuranose 1,6-bisphosphate(4-) + ADP ⇌ ATP + beta-D-fructofuranose 6-phosphate(2-)  (intracellular)
   Genes: YP_0080 or YP_0093 or YP_0563

22. D-Fructose-1,6-bisphosphate 1-phosphohydrolase, EC 3.1.3.11
   H2O + D-fructofuranose 1,6-bisphosphate(4-) ⇌ beta-D-fructofuranose 6-phosphate(2-) + phosphate  (intracellular)
   Genes: YP_0093 or YP_0563 or YP_0080

23. alpha-D-Glucose 6-phosphate ketol-isomerase, EC 5.3.1.9
   beta-D-fructofuranose 6-phosphate(2-) ⇌ alpha-D-glucose 6-phosphate(2-)  (intracellular)
   Genes: YP_3080

24. Protein-N(pai)-phosphohistidine:sugar N(pai)-phosphotransferase, EC 2.7.1.69
   2 H(+) + alpha-D-glucose 6-phosphate(2-) + Protein histidine ⇌ D-glucopyranose + Protein N(pi)-phospho-L-histidine  (intracellular)
   Genes: YP_2246 or YP_2620

25. Protein-N(pai)-phosphohistidine:sugar N(pai)-phosphotransferase, EC 2.7.1.69
   2 H(+) + arbutin 6-phosphate + Protein histidine ⇌ hydroquinone O-beta-D-glucopyranoside + Protein N(pi)-phospho-L-histidine  (intracellular)
   Genes: YP_2620

26. Protein-N(pai)-phosphohistidine:sugar N(pai)-phosphotransferase, EC 2.7.1.69
   2 H(+) + salicin-6-phosphate + Protein histidine ⇌ salicin + Protein N(pi)-phospho-L-histidine  (intracellular)
   Genes: YP_2620

27. alpha-D-Glucose 1-phosphate 1,6-phosphomutase, EC 5.4.2.10, 5.4.2.2, 5.4.2.5, 5.4.2.6, 5.4.2.8
   alpha-D-glucose 6-phosphate(2-) ⇌ alpha-D-glucose 1-phosphate(2-)  (intracellular)
   Genes: YP_2488

28. alpha-D-Glucose 6-phosphate ketol-isomerase, EC 5.1.3.15, 5.3.1.9
   alpha-D-glucose 6-phosphate(2-) ⇌ beta-D-glucose 6-phosphate(2-)  (intracellular)
   Genes: YP_3080 or YP_1956

29. D-glucose-6-phosphate aldose-ketose-isomerase, EC 5.3.1.9
   beta-D-fructofuranose 6-phosphate(2-) ⇌ beta-D-glucose 6-phosphate(2-)  (intracellular)
   Genes: YP_3080

30. ATP:beta-D-glucose 6-phosphotransferase, EC 2.7.1.1, 2.7.1.2
   H(+) + beta-D-glucose 6-phosphate(2-) + ADP ⇌ beta-D-glucose + ATP  (intracellular)
   Genes: YP_2602

31. Polyphosphate:D-glucose 6-phosphotransferase, EC 2.7.1.63
   beta-D-glucose + an oligophosphate ⇌ an oligophosphate + beta-D-glucose 6-phosphate(2-)  (intracellular)
   Genes: YP_2602

32. Polyphosphate:D-glucose 6-phosphotransferase, EC 2.7.1.63
   an oligophosphate + alpha-D-glucose ⇌ an oligophosphate + alpha-D-glucose 6-phosphate(2-)  (intracellular)
   Genes: YP_2602

33. ATP:alpha-D-glucose 6-phosphotransferase, EC 2.7.1.1, 2.7.1.2
   H(+) + alpha-D-glucose 6-phosphate(2-) + ADP ⇌ ATP + alpha-D-glucose  (intracellular)
   Genes: YP_2602

34. alpha-D-Glucose 6-phosphate phosphohydrolase, EC 3.1.3.9
   H2O + alpha-D-glucose 6-phosphate(2-) ⇌ phosphate + alpha-D-glucose  (intracellular)
   Genes: YP_2602

35. ADP:D-glucose 6-phosphotransferase, EC 2.7.1.147
   H(+) + AMP + alpha-D-glucose 6-phosphate(2-) ⇌ ADP + alpha-D-glucose  (intracellular)
   Genes: YP_2602

36. Arbutin 6-phosphate glucohydrolase, EC 3.2.1.86
   H2O + arbutin 6-phosphate ⇌ hydroquinone + beta-D-glucose 6-phosphate(2-)  (intracellular)
   Genes: YP_0886

37. Salicin 6-phosphate glucohydrolase, EC 3.2.1.86
   H2O + salicin-6-phosphate ⇌ salicyl alcohol + beta-D-glucose 6-phosphate(2-)  (intracellular)
   Genes: YP_0886

38. ADP:D-glucose 6-phosphotransferase, EC 2.7.1.147
   H(+) + AMP + beta-D-glucose 6-phosphate(2-) ⇌ beta-D-glucose + ADP  (intracellular)
   Genes: YP_2602

39. ADP:D-fructose-6-phosphate 1-phosphotransferase, EC 2.7.1.146
   H(+) + AMP + D-fructofuranose 1,6-bisphosphate(4-) ⇌ ADP + beta-D-fructofuranose 6-phosphate(2-)  (intracellular)
   Genes: YP_0080 or YP_0093 or YP_0563

40. ATP:3-phospho-D-glycerate 1-phosphotransferase, EC 2.7.2.3
   3-phosphonato-D-glyceroyl phosphate(4-) + ADP ⇌ 3-phospho-D-glycerate + ATP  (intracellular)
   Genes: YP_3519

41. Acetate:CoA ligase (AMP-forming), EC 6.2.1.1
   diphosphate(3-) + AMP + acetyl-CoA(4-) ⇌ CoA + acetate + ATP  (intracellular)
   Genes: YP_0406

42. Acetate:CoA ligase (ADP-forming), EC 6.2.1.13
   CoA + acetate + ATP ⇌ acetyl-CoA(4-) + ADP + phosphate  (intracellular)
   Genes: YP_0406